PWY-8017-2 in an organism or community that the file does not name
Subsystem of GCF_000203855.3_ASM20385v3_genomic (zimmmermann-kogadeeva-group/GEMsembler), a genome-scale metabolic model of an organism or community that the file does not name. It holds 9 reactions and 4 genes.

1. L-Tryptophan:2-oxoglutarate aminotransferase (rxn00483_c0), EC 2.6.1.1, 2.6.1.57, 2.6.1.27
   2-Oxoglutarate + L-Tryptophan <=> L-Glutamate + Indolepyruvate  (cytosol)
   Genes: NC_004567.2_1578273_1579436 or NC_004567.2_2383641_2384723 or NC_004567.2_1165573_1164500
   KEGG R00684; MetaNetX MNXR104947

2. 5-Hydroxy-L-tryptophan:2-oxoglutarate aminotransferase (rxn01947_c0), EC 2.6.1.1, 2.6.1.57, 2.6.1.27
   2-Oxoglutarate + 5-Hydroxy-L-tryptophan <=> L-Glutamate + 5-Hydroxyindolepyruvate  (cytosol)
   Genes: NC_004567.2_1578273_1579436 or NC_004567.2_2383641_2384723 or NC_004567.2_1165573_1164500
   MetaNetX MNXR107675

3. Indolelactate:NAD+ oxidoreductase (rxn01447_c0), EC 1.1.1.110, 1.1.1.222
   NAD + Indolelactate <=> H+ + NADH + Indolepyruvate  (cytosol)
   Genes: NC_004567.2_1861106_1860111
   KEGG R01971; MetaNetX MNXR107253

4. Phenyllactate:NAD+ oxidoreductase (rxn00997_c0), EC 1.1.1.110, 1.1.1.222
   NAD + PLCT <=> H+ + NADH + Phenylpyruvate  (cytosol)
   Genes: NC_004567.2_1861106_1860111
   MetaNetX MNXR106955

5. Phenyllactate:NADP+ oxidoreductase (rxn00998_c0), EC 1.1.1.110, 1.1.1.222
   NADP + PLCT <=> H+ + NADPH + Phenylpyruvate  (cytosol)
   Genes: NC_004567.2_1861106_1860111
   MetaNetX MNXR106956

6. 4-hydroxyphenyllactate:NAD+ oxidoreductase (rxn02392_c0), EC 1.1.1.110, 1.1.1.222
   NAD + HPL <=> H+ + NADH + p-hydroxyphenylpyruvate  (cytosol)
   Genes: NC_004567.2_1861106_1860111
   KEGG R03336; MetaNetX MNXR94842

7. (R)-3-(4-hydroxyphenyl)lactate:NAD+ 2-oxidoreductase (rxn02393_c0), EC 1.1.1.110, 1.1.1.222
   NAD + (R)-3-(4-Hydroxyphenyl)lactate <=> H+ + NADH + p-hydroxyphenylpyruvate  (cytosol)
   Genes: NC_004567.2_1861106_1860111
   KEGG R03337; MetaNetX MNXR108103

8. 4-Hydroxyphenyllactate:NADP+ oxidoreductase (rxn02394_c0), EC 1.1.1.110, 1.1.1.222
   NADP + HPL <=> H+ + NADPH + p-hydroxyphenylpyruvate  (cytosol)
   Genes: NC_004567.2_1861106_1860111
   KEGG R03338; MetaNetX MNXR108104

9. (R)-3-(4-hydroxyphenyl)lactate:NADP+ 2-oxidoreductase (rxn02395_c0), EC 1.1.1.110, 1.1.1.222
   NADP + (R)-3-(4-Hydroxyphenyl)lactate <=> H+ + NADPH + p-hydroxyphenylpyruvate  (cytosol)
   Genes: NC_004567.2_1861106_1860111
   KEGG R03339; MetaNetX MNXR108105